tRNA charging in an organism or community that the file does not name
Subsystem of BP (cumbof/muODE), a genome-scale metabolic model of an organism or community that the file does not name. It holds 21 reactions and 19 genes.

1. L-Tyrosine:tRNA(Tyr) ligase (AMP-forming), EC 6.1.1.1
   ATP + L-Tyrosine + tRNA(Tyr) <=> H+ + AMP + PPi + L-Tyrosyl-tRNA(Tyr)  (cytosol)
   Genes: ABXX02000003_1_354
   KEGG R02918; MetaNetX MNXR105001

2. L-Alanine:tRNA(Ala) ligase (AMP-forming), EC 6.1.1.7
   ATP + L-Alanine + tRNA(Ala) <=> H+ + AMP + PPi + L-Alanyl-tRNA  (cytosol)
   Genes: ABXX02000003_1_114
   KEGG R03038; MetaNetX MNXR107903

3. L-Arginine:tRNA(Arg) ligase (AMP-forming), EC 6.1.1.19
   ATP + L-Arginine + tRNA(Arg) <=> H+ + AMP + PPi + L-Arginyl-tRNA  (cytosol)
   Genes: ABXX02000005_1_88
   KEGG R03646; MetaNetX MNXR95950

4. L-Aspartate:tRNAAsn ligase (AMP-forming), EC 6.1.1.23
   ATP + L-Aspartate + tRNA(Asn) => H+ + AMP + PPi + Asp-tRNA(Asn)  (cytosol)
   Genes: ABXX02000007_1_16
   KEGG R03647; MetaNetX MNXR96102

5. L-Asparagine:tRNA(Asn) ligase (AMP-forming), EC 6.1.1.22
   ATP + L-Asparagine + tRNA(Asn) <=> H+ + AMP + PPi + Asn-tRNA(Asn)  (cytosol)
   KEGG R03648; MetaNetX MNXR96064

6. L-Cysteine:tRNA(Cys) ligase (AMP-forming), EC 6.1.1.16
   ATP + L-Cysteine + tRNA(Cys) <=> H+ + AMP + PPi + L-Cysteinyl-tRNA(Cys)  (cytosol)
   Genes: ABXX02000001_1_399
   KEGG R03650; MetaNetX MNXR97018

7. L-Glutamine:tRNA(Gln) ligase (AMP-forming), EC 6.1.1.18
   ATP + L-Glutamine + tRNA(Gln) <=> H+ + AMP + PPi + Gln-tRNA(Gln)  (cytosol)
   KEGG R03652; MetaNetX MNXR100257

8. Glycine:tRNA(Gly) ligase (AMP-forming), EC 6.1.1.14
   ATP + Glycine + tRNA(Gly) => H+ + AMP + PPi + Glycyl-tRNA(Gly)  (cytosol)
   Genes: ABXX02000002_1_149
   KEGG R03654; MetaNetX MNXR100365

9. L-Histidine:tRNA(His) ligase (AMP-forming), EC 6.1.1.21
   ATP + L-Histidine + tRNA(His) <=> H+ + AMP + PPi + L-Histidyl-tRNA(His)  (cytosol)
   Genes: ABXX02000007_1_15
   KEGG R03655; MetaNetX MNXR100643

10. L-Isoleucine:tRNA(Ile) ligase (AMP-forming), EC 6.1.1.5
   ATP + L-Isoleucine + tRNA(Ile) => H+ + AMP + PPi + L-Isoleucyl-tRNA(Ile)  (cytosol)
   Genes: ABXX02000002_1_203 or ABXX02000005_1_59
   KEGG R03656; MetaNetX MNXR100820

11. L-Leucine:tRNA(Leu) ligase (AMP-forming), EC 6.1.1.4
   ATP + L-Leucine + tRNA(Leu) <=> H+ + AMP + PPi + L-Leucyl-tRNA  (cytosol)
   Genes: ABXX02000003_1_218
   KEGG R03657; MetaNetX MNXR101053

12. L-Methionine:tRNAMet ligase (AMP-forming), EC 6.1.1.10
   ATP + L-Methionine + tRNA(Met) <=> H+ + AMP + PPi + L-Methionyl-tRNA  (cytosol)
   Genes: ABXX02000006_1_40
   KEGG R03659; MetaNetX MNXR101488

13. L-Phenylalanine:tRNA(Ala) ligase (AMP-forming), EC 6.1.1.20
   ATP + L-Phenylalanine + tRNA(Phe) <=> H+ + AMP + PPi + L-Phenylalanyl-tRNA(Phe)  (cytosol)
   Genes: ABXX02000003_1_367 and ABXX02000003_1_368
   KEGG R03660; MetaNetX MNXR102634

14. L-Proline:tRNA(Pro) ligase (AMP-forming), EC 6.1.1.15
   ATP + L-Proline + tRNA(Pro) <=> 2 H+ + AMP + PPi + L-Prolyl-tRNA(Pro)  (cytosol)
   Genes: ABXX02000001_1_132
   KEGG R03661; MetaNetX MNXR103208

15. L-Serine:tRNA(Ser) ligase (AMP-forming), EC 6.1.1.11
   ATP + L-Serine + tRNA(Ser) <=> 2 H+ + AMP + PPi + L-Seryl-tRNA(Ser)  (cytosol)
   Genes: ABXX02000001_1_239
   KEGG R03662; MetaNetX MNXR104350

16. L-Threonine:tRNA(Thr) ligase (AMP-forming), EC 6.1.1.3
   ATP + L-Threonine + tRNA(Thr) <=> 2 H+ + AMP + PPi + L-Threonyl-tRNA(Thr)  (cytosol)
   Genes: ABXX02000003_1_300
   KEGG R03663; MetaNetX MNXR104848

17. L-Tryptophan -tRNA(Trp) ligase (AMP-forming), EC 6.1.1.2
   ATP + L-Tryptophan + tRNA(Trp) => H+ + AMP + PPi + L-Tryptophanyl-tRNA(Trp)  (cytosol)
   Genes: ABXX02000004_1_42
   KEGG R03664; MetaNetX MNXR104948

18. L-Valine:tRNAVal ligase (AMP-forming), EC 6.1.1.9
   ATP + L-Valine + tRNA(Val) <=> H+ + AMP + PPi + L-Valyl-tRNA(Val)  (cytosol)
   Genes: ABXX02000002_1_203 or ABXX02000005_1_59
   KEGG R03665; MetaNetX MNXR105186

19. L-Aspartate:tRNA(Asp) ligase (AMP-forming), EC 6.1.1.23
   ATP + L-Aspartate + tRNA(Asp) <=> H+ + AMP + PPi + L-Aspartyl-tRNA(Asp)  (cytosol)
   Genes: ABXX02000007_1_16
   KEGG R05577; MetaNetX MNXR96101

20. L-Glutamate:tRNA(Glu) ligase (AMP-forming), EC 6.1.1.17
   ATP + L-Glutamate + tRNA-Glu => H+ + AMP + PPi + L-Glutamyl-tRNA-Glu  (cytosol)
   Genes: ABXX02000001_1_435
   KEGG R05578; MetaNetX MNXR100295

21. Lysyl-tRNA synthetase, EC 6.1.1.6
   ATP + L-Lysine + tRNA(Lys) <=> H+ + AMP + PPi + L-Lysine-tRNA (Lys)  (cytosol)
   Genes: ABXX02000001_1_223
   KEGG R03658; MetaNetX MNXR101264

Genes: ABXX02000003_1_354, ABXX02000003_1_114, ABXX02000005_1_88, ABXX02000007_1_16, ABXX02000001_1_399, ABXX02000002_1_149, ABXX02000007_1_15, ABXX02000002_1_203, ABXX02000005_1_59, ABXX02000003_1_218, ABXX02000006_1_40, ABXX02000003_1_367, ABXX02000003_1_368, ABXX02000001_1_132, ABXX02000001_1_239, ABXX02000003_1_300, ABXX02000004_1_42, ABXX02000001_1_435, ABXX02000001_1_223